One subsystem of SRR9274745.asm1 (Gibbons-Lab/2021_microbiome_course_data), a genome-scale metabolic model of an organism or community that the file does not name: 4 reactions and 1 gene.
The model file names no subsystems; reactions are grouped by the subsystem or pathway that their identifiers have in BiGG, VMH, KEGG or MetaCyc, so a group may be only a fragment of its pathway.

reaction | equation | compartment | EC | gene rule | PMID
Hydroxymethylpyrimidine kinase (CTP) | 4-Amino-5-hydroxymethyl-2-methylpyrimidine + CTP => 4-Amino-2-methyl-5-phosphomethylpyrimidine + CDP + H+ | cytosol | - | k141_7_18 | -
Hydroxymethylpyrimidine kinase (UTP) | 4-Amino-5-hydroxymethyl-2-methylpyrimidine + UTP => 4-Amino-2-methyl-5-phosphomethylpyrimidine + H+ + UDP | cytosol | - | k141_7_18 | -
Hydroxymethylpyrimidine kinase (GTP) | 4-Amino-5-hydroxymethyl-2-methylpyrimidine + GTP => 4-Amino-2-methyl-5-phosphomethylpyrimidine + GDP + H+ | cytosol | - | k141_7_18 | -
Phosphopantothenate-cysteine ligase | D-4'-Phosphopantothenate + CTP + L-Cysteine => N-((R)-4-Phosphopantothenoyl)-L-cysteine + CDP + H+ + Phosphate | cytosol | 6.3.2.5 | - | -

Subsystem: Vitamins and Cofactor Biosynthesis